Sterol Metabolism in an organism or community that the file does not name
Subsystem of imIsor_annotated (weilandtd/flux-transfomer), a genome-scale metabolic model of an organism or community that the file does not name. It holds 12 reactions.
The model file names no subsystems; reactions are grouped by the subsystem or pathway that their identifiers have in BiGG, VMH, KEGG or MetaCyc, so a group may be only a fragment of its pathway.

- 4,4-dimethyl-5alpha-cholesta-8,14,24-trien-3beta-ol + H+ + NADPH -> 14-demethyllanosterol + NADP(+) in the cytosol. C 14 sterol reductase, no gene assigned.
- NADP(+) + zymosterol intermediate 1c -> CO2 + NADPH + zymosterol intermediate 2 in the cytosol. C 3 sterol dehydrogenase  zymosterol (EC 5.3.3.1), no gene assigned.
- H+ + NADPH + zymosterol intermediate 2 -> NADP(+) + zymosterol in the cytosol. C 3 sterol keto reductase  zymosterol, no gene assigned.
- S-adenosyl-L-methionine + zymosterol -> S-adenosyl-L-homocysteine + fecosterol + H+ in the cytosol. S adenosyl methionine delta 24 sterol c methyltransferase (EC 2.1.1.41), no gene assigned.
- fecosterol -> episterol in the cytosol. C 8 sterol isomerase, no gene assigned.
- episterol + H+ + NADPH + oxygen -> ergosta-5,7,24(28)-trien-3beta-ol + 2 H2O + NADP(+) in the cytosol. C 5 sterol desaturase, no gene assigned.
- 4beta-methylzymosterol-4alpha-carboxylic acid + NAD -> 3-dehydro-4-methylzymosterol + CO2 + NADH in the cytosol. C 3 sterol dehydrogenase  4 methylzymosterol (EC 5.3.3.1), no gene assigned.
- 3-dehydro-4-methylzymosterol + H+ + NADPH -> 4alpha-methylzymosterol + NADP(+) in the cytosol. C 3 sterol keto reductase  4 methylzymosterol (EC 1.1.1.270), no gene assigned.
- 4alpha-methylzymosterol + H+ + NADPH + oxygen -> H2O + NADP(+) + zymosterol intermediate 1a in the cytosol. C 4 sterol methyl oxidase  4 4 dimethylzymosterol, no gene assigned.
- H+ + NADPH + oxygen + zymosterol intermediate 1a -> 2 H2O + NADP(+) + zymosterol intermediate 1b in the cytosol. C 4 sterol methyl oxidase  4 methylzymosterol, no gene assigned.
- (S)-2,3-epoxysqualene -> lanosterol in the cytosol. Lanosterol synthase (EC 5.4.99.7), no gene assigned.
- 2 farnesyl diphosphate + H+ + NADPH -> NADP(+) + 2 diphosphate + squalene in the cytosol. Squalene synthase (EC 2.5.1.21), no gene assigned.